v4.1.2 (Halion1/dFBA-Y.lipo): Tyrosine metabolism
Organism: Yarrowia lipolytica
33 reactions and 18 genes.

1. mitochondrial alcohol dehydrogenase (y000165), EC 1.1.1.1
   acetaldehyde + H+ + NADH → ethanol + NAD  (mitochondrion)
   Genes: YALI0A15147g or YALI0A16379g or YALI0D25630g or YALI0E07766g or YALI0E17787g
   Evidence: PMID 12499363
   Note: Reaction included due to orthology with S. cerevisiae gene, added by getModelFromHomology

2. aldehyde dehydrogenase (2-methylbutanol, NAD) (y000166), EC 1.1.1.-, 1.1.1.1, 1.1.1.284
   2-methylbutanal + H+ + NADH → 2-methylbutanol + NAD  (cytoplasm)
   Genes: YALI0A15147g or YALI0A16379g or YALI0D25630g or YALI0E07766g or YALI0E17787g or YALI0F09603g
   Evidence: PMID 12702265
   Note: Reaction included due to orthology with S. cerevisiae gene, added by getModelFromHomology

3. aldehyde dehydrogenase (2-methylbutanol, NAD) (y000167), EC 1.1.1.1
   2-methylbutanal + H+ + NADH → 2-methylbutanol + NAD  (mitochondrion)
   Genes: YALI0A15147g or YALI0A16379g or YALI0D25630g or YALI0E07766g or YALI0E17787g
   Evidence: PMID 12499363
   Note: Reaction included due to orthology with S. cerevisiae gene, added by getModelFromHomology

4. aldehyde dehydrogenase (2-phenylethanol, NAD) (y000169), EC 1.1.1.-, 1.1.1.1, 1.1.1.284
   H+ + NADH + phenylacetaldehyde → 2-phenylethanol + NAD  (cytoplasm)
   Genes: YALI0A15147g or YALI0A16379g or YALI0D25630g or YALI0E07766g or YALI0E17787g or YALI0F09603g
   Evidence: PMID 12702265
   Note: Reaction included due to orthology with S. cerevisiae gene, added by getModelFromHomology

5. aldehyde dehydrogenase (2-phenylethanol, NAD) (y000170), EC 1.1.1.1
   H+ + NADH + phenylacetaldehyde → 2-phenylethanol + NAD  (mitochondrion)
   Genes: YALI0A15147g or YALI0A16379g or YALI0D25630g or YALI0E07766g or YALI0E17787g
   Evidence: PMID 12499363
   Note: Reaction included due to orthology with S. cerevisiae gene, added by getModelFromHomology

6. aldehyde dehydrogenase (3-aminopropanal, NAD) (y000172), EC 1.2.1.3
   H2O + NAD + 3-aminopropanal → beta-alanine + 2 H+ + NADH  (cytoplasm)
   Genes: YALI0C03025g or YALI0D07942g or YALI0E00264g or YALI0F04444g
   Evidence: PMID 12586697
   Note: Reaction included due to bidirectional BLAST with S. cerevisiae gene, added by getModelFromHomology

7. aldehyde dehydrogenase (isoamyl alcohol, NAD) (y000179), EC 1.1.1.-, 1.1.1.1, 1.1.1.284
   3-methylbutanal + H+ + NADH → isoamylol + NAD  (cytoplasm)
   Genes: YALI0A15147g or YALI0A16379g or YALI0D25630g or YALI0E07766g or YALI0E17787g or YALI0F09603g
   Evidence: PMID 12702265
   Note: Reaction included due to orthology with S. cerevisiae gene, added by getModelFromHomology

8. aldehyde dehydrogenase (isoamyl alcohol, NAD) (y000180), EC 1.1.1.1
   3-methylbutanal + H+ + NADH → isoamylol + NAD  (mitochondrion)
   Genes: YALI0A15147g or YALI0A16379g or YALI0D25630g or YALI0E07766g or YALI0E17787g
   Evidence: PMID 12499363
   Note: Reaction included due to orthology with S. cerevisiae gene, added by getModelFromHomology

9. aldehyde dehydrogenase (isobutyl alcohol, NAD) (y000182), EC 1.1.1.-, 1.1.1.1, 1.1.1.284
   H+ + isobutyraldehyde + NADH → isobutanol + NAD  (cytoplasm)
   Genes: YALI0A15147g or YALI0A16379g or YALI0D25630g or YALI0E07766g or YALI0E17787g or YALI0F09603g
   Evidence: PMID 12702265
   Note: Reaction included due to orthology with S. cerevisiae gene, added by getModelFromHomology

10. aldehyde dehydrogenase (isobutyl alcohol, NAD) (y000183), EC 1.1.1.1
   H+ + isobutyraldehyde + NADH → isobutanol + NAD  (mitochondrion)
   Genes: YALI0A15147g or YALI0A16379g or YALI0D25630g or YALI0E07766g or YALI0E17787g
   Evidence: PMID 12499363
   Note: Reaction included due to orthology with S. cerevisiae gene, added by getModelFromHomology

11. aldehyde dehydrogenase (phenylacetaldehyde, NAD) (y000185), EC 1.2.1.3
   H2O + NAD + phenylacetaldehyde → 2 H+ + NADH + phenylacetic acid  (cytoplasm)
   Genes: YALI0C03025g or YALI0D07942g or YALI0E00264g or YALI0F04444g
   Evidence: PMID 8801420
   Note: Reaction included due to bidirectional BLAST with S. cerevisiae gene, added by getModelFromHomology

12. aldehyde dehydrogenase (tryptophol, NAD) (y000186), EC 1.1.1.-, 1.1.1.1, 1.1.1.284
   H+ + indol-3-ylacetaldehyde + NADH → NAD + tryptophol  (cytoplasm)
   Genes: YALI0A15147g or YALI0A16379g or YALI0D25630g or YALI0E07766g or YALI0E17787g or YALI0F09603g
   Evidence: PMID 12702265
   Note: Reaction included due to orthology with S. cerevisiae gene, added by getModelFromHomology

13. aldehyde dehydrogenase (tryptophol, NAD) (y000187), EC 1.1.1.1
   H+ + indol-3-ylacetaldehyde + NADH → NAD + tryptophol  (mitochondrion)
   Genes: YALI0A15147g or YALI0A16379g or YALI0D25630g or YALI0E07766g or YALI0E17787g
   Evidence: PMID 12499363
   Note: Reaction included due to orthology with S. cerevisiae gene, added by getModelFromHomology

14. formaldehyde dehydrogenase (y000443), EC 1.1.1.-, 1.1.1.1, 1.1.1.284
   formaldehyde + glutathione + NAD → H+ + NADH + S-formylglutathione  (cytoplasm)
   Genes: YALI0F09603g
   Note: Reaction included due to orthology and bidirectional BLAST with S. cerevisiae gene, added by getModelFromHomology

15. succinate-semialdehyde dehydrogenase (NADP) (y001023), EC 1.2.1.16
   H2O + NADP(+) + succinic semialdehyde → 2 H+ + NADPH + succinate  (cytoplasm)
   Genes: YALI0F26191g
   Evidence: PMID 11031268
   Note: Reaction included due to bidirectional BLAST with S. cerevisiae gene, added by getModelFromHomology

16. 2-aminoadipate transaminase (y000018), EC 2.6.1.39, 2.6.1.57, 2.6.1.7
   2-oxoadipic acid + L-glutamate ⇌ 2-oxoglutarate + L-2-aminoadipate  (cytoplasm)
   Genes: YALI0E08360g or YALI0E20977g or YALI0E28787g
   Evidence: PMID 10714900, 19342587
   Note: Reaction included due to orthology and bidirectional BLAST with S. cerevisiae gene, added by getModelFromHomology

17. aspartate transaminase (y000216), EC 2.6.1.1
   2-oxoglutarate + L-aspartate ⇌ L-glutamate + oxaloacetate  (cytoplasm)
   Genes: YALI0B02178g or YALI0F29337g
   Evidence: PMID 1859361
   Note: Reaction included due to bidirectional BLAST with S. cerevisiae gene, added by getModelFromHomology

18. histidinol-phosphate transaminase (y000538), EC 2.6.1.9
   3-(imidazol-4-yl)-2-oxopropyl dihydrogen phosphate + L-glutamate → 2-oxoglutarate + L-histidinol phosphate  (cytoplasm)
   Genes: YALI0E01254g
   Note: Reaction included due to orthology and bidirectional BLAST with S. cerevisiae gene, added by getModelFromHomology

19. L-erythro-4-hydroxyglutamate:2-oxoglutarate aminotransferase (y000681), EC 2.6.1.1
   2-oxoglutarate + erythro-4-hydroxy-L-glutamic acid → L-glutamate + 4-hydroxy-2-oxoglutarate  (cytoplasm)
   Genes: YALI0B02178g or YALI0F29337g
   Note: Reaction included due to bidirectional BLAST with S. cerevisiae gene, added by getModelFromHomology

20. phenylalanine transaminase (y000851), EC 2.6.1.39, 2.6.1.57
   2-oxoglutarate + L-phenylalanine ⇌ keto-phenylpyruvate + L-glutamate  (cytoplasm)
   Genes: YALI0E20977g
   Evidence: PMID 9491082, 9491083
   Note: Reaction included due to orthology and bidirectional BLAST with S. cerevisiae gene, added by getModelFromHomology

21. phenylalanine transaminase (y002117), EC 2.6.1.57, 2.6.1.7
   L-phenylalanine + pyruvate ⇌ keto-phenylpyruvate + L-alanine  (cytoplasm)
   Genes: YALI0C05258g
   Evidence: PMID 9491082, 9491083
   Note: Reaction included due to orthology with S. cerevisiae gene, added by getModelFromHomology

22. tryptophan transaminase (y002118), EC 2.6.1.57, 2.6.1.7
   keto-phenylpyruvate + L-tryptophan → indole-3-pyruvate + L-phenylalanine  (cytoplasm)
   Genes: YALI0C05258g
   Evidence: PMID 9491082, 9491083
   Note: Reaction included due to orthology with S. cerevisiae gene, added by getModelFromHomology

23. tyrosine transaminase (y002119), EC 2.6.1.57, 2.6.1.7
   3-(4-hydroxyphenyl)pyruvate + L-alanine ⇌ L-tyrosine + pyruvate  (cytoplasm)
   Genes: YALI0C05258g
   Evidence: PMID 9491082, 9491083
   Note: Reaction included due to orthology with S. cerevisiae gene, added by getModelFromHomology

24. tyrosine transaminase (y001063), EC 2.6.1.39, 2.6.1.57
   3-(4-hydroxyphenyl)pyruvate + L-glutamate ⇌ 2-oxoglutarate + L-tyrosine  (cytoplasm)
   Genes: YALI0E20977g
   Evidence: PMID 9491082, 9491083
   Note: Reaction included due to orthology and bidirectional BLAST with S. cerevisiae gene, added by getModelFromHomology

25. tryptophan transaminase (y001056), EC 2.6.1.39, 2.6.1.57
   2-oxoglutarate + L-tryptophan → indole-3-pyruvate + L-glutamate  (cytoplasm)
   Genes: YALI0E20977g
   Evidence: PMID 9491082, 9491083
   Note: Reaction included due to orthology and bidirectional BLAST with S. cerevisiae gene, added by getModelFromHomology

26. alcohol dehydrogenase (ethanol to acetaldehyde) (y000163), EC 1.1.1.1
   ethanol + NAD → acetaldehyde + H+ + NADH  (cytoplasm)
   Genes: YALI0A15147g or YALI0A16379g or YALI0D25630g or YALI0E07766g or YALI0E17787g
   Evidence: PMID 12702265
   Note: Reaction included due to orthology with S. cerevisiae gene, added by getModelFromHomology

27. alcohol dehydrogenase, (acetaldehyde to ethanol) (y002115), EC 1.1.1.1
   acetaldehyde + H+ + NADH → ethanol + NAD  (cytoplasm)
   Genes: YALI0A15147g or YALI0A16379g or YALI0D25630g or YALI0E07766g or YALI0E17787g
   Evidence: PMID 12499363

28. acetaldehyde dehydrogenase (y002116), EC 1.2.1.3
   acetaldehyde + H2O + NAD → acetate + H+ + NADH  (cytoplasm)
   Genes: YALI0C03025g or YALI0D07942g or YALI0E00264g or YALI0F04444g
   Note: Reaction included due to bidirectional BLAST with S. cerevisiae gene, added by getModelFromHomology

29. aspartate transaminase (y000217), EC 2.6.1.1
   L-glutamate + oxaloacetate → 2-oxoglutarate + L-aspartate  (mitochondrion)
   Genes: YALI0B02178g or YALI0F29337g
   Evidence: PMID 1482685
   Note: Reaction included due to orthology with S. cerevisiae gene

30. L-erythro-4-hydroxyglutamate:2-oxoglutarate aminotransferase (y000682), EC 2.6.1.1
   2-oxoglutarate + erythro-4-hydroxy-L-glutamic acid → L-glutamate + 4-hydroxy-2-oxoglutarate  (mitochondrion)
   Genes: YALI0B02178g or YALI0F29337g
   Note: Reaction included due to orthology with S. cerevisiae gene

31. aspartate transaminase (y000218), EC 2.6.1.1
   2-oxoglutarate + L-aspartate ⇌ L-glutamate + oxaloacetate  (peroxisome)
   Genes: YALI0B02178g or YALI0F29337g
   Evidence: PMID 9288922
   Note: Reaction included due to bidirectional BLAST with S. cerevisiae gene, added by getModelFromHomology

32. tyrosine transaminase (y001065), EC 2.6.1.1
   3-(4-hydroxyphenyl)pyruvate + L-glutamate → 2-oxoglutarate + L-tyrosine  (peroxisome)
   Genes: YALI0B02178g or YALI0F29337g
   Note: Reaction included due to bidirectional BLAST with S. cerevisiae gene, added by getModelFromHomology

33. L-erythro-4-hydroxyglutamate:2-oxoglutarate aminotransferase (y000683), EC 2.6.1.1
   2-oxoglutarate + erythro-4-hydroxy-L-glutamic acid → 4-hydroxy-2-oxoglutarate + L-glutamate  (peroxisome)
   Genes: YALI0B02178g or YALI0F29337g
   Note: Reaction included due to bidirectional BLAST with S. cerevisiae gene, added by getModelFromHomology